incomplete reductive TCA cycle in Nostoc punctiforme
Subsystem of Nostoc-punctiforme (paromita98/RECONSTRUCTION-OF-GENOME-SCALE-METABOLIC-MODEL), a genome-scale metabolic model of Nostoc punctiforme. It holds 11 reactions and 3 genes.

reaction | equation | compartment | EC | gene rule | PMID
(S)-malate:NAD+ oxidoreductase | NAD + L-Malate <-> H+ + NADH + Oxaloacetate | cytosol | 1.1.1.37 | NC_010628_1_4950646_4949783 | -
(S)-malate hydro-lyase (fumarate-forming) | L-Malate <-> H2O + Fumarate | cytosol | 4.2.1.2 | NC_010628_1_3176410_3177783 | -
fumarate reductase | Fumarate + Menaquinol 8 -> Succinate + Menaquinone 8 | cytosol | 1.3.5.1 | NC_010628_1_3432224_3430503 | -
Succinate:CoA ligase (ADP-forming) | ATP + CoA + Succinate <-> Phosphate + ADP + Succinyl-CoA | cytosol | 6.2.1.5 | - | -
fumarate reductase complex (i.e. FRD, involved in anaerobic respiration, repressed in aerobic respiration) | Succinate + Ubiquinone-8 -> Fumarate + Ubiquinol-8 | cytosol | 1.3.5.1 | NC_010628_1_3432224_3430503 | -
fumarate reductase | Fumarate + 2-Demethylmenaquinol 8 -> Succinate + 2-Demethylmenaquinone 8 | cytosol | 1.3.5.1 | NC_010628_1_3432224_3430503 | -
Succinic dehydrogenase | Succinate + Ubiquinone-6 -> Fumarate + Ubiquinol-6 | cytosol | 1.3.5.1 | NC_010628_1_3432224_3430503 | -
succinate dehydrogenase (menaquinol 7:0 proton) | Fumarate [cytosol] + mql7 [extracellular space] <-> Succinate [cytosol] + Menaquinone 7 [extracellular space] | several | 1.3.5.1 | NC_010628_1_3432224_3430503 | -
succinate dehydrogenase (methylmenaquinol 7: 0proton) | Fumarate [cytosol] + methymenaquinol 7 [extracellular space] -> Succinate [cytosol] + methylmenaquinone 7 [extracellular space] | several | 1.3.5.1 | NC_010628_1_3432224_3430503 | -
Itaconate:CoA ligase (ADP-forming) | H+ + ATP + CoA + Itaconate <-> Phosphate + ADP + Itaconyl-CoA | cytosol | 6.2.1.5 | - | -
pyruvate ferredoxin oxidoreductase | H+ + CO2 + Acetyl-CoA + 2 Reducedferredoxin <-> Pyruvate + CoA + 2 Oxidizedferredoxin | cytosol | 1.2.7.1 | - | -